Styrene degradation in Nitrosococcus halophilus (strain Nc4)
Subsystem of Path2Models BMID000000141133, a genome-scale metabolic model of Nitrosococcus halophilus (strain Nc4). It holds 7 reactions and 7 genes.
The model assigns no subsystems; reactions are grouped by the KEGG pathway of their KEGG reaction, so a group may be only a fragment of its pathway. Arrows are two-way because the pipeline did not curate directions.

- H(+) + 4-maleylacetoacetate <-> homogentisate + dioxygen in the intracellular. Homogentisate:oxygen 1,2-oxidoreductase (decyclizing) (EC 1.13.11.5), encoded by Nhal_1218 or MetaCyc_GHH2_1242_MONOMER.
- 2 H2O + phenylacetonitrile <-> NH4(+) + phenylacetate in the intracellular. phenylacetonitrile aminohydrolase (EC 3.5.5.1), encoded by Nhal_0547.
- H(+) + 2 H2O + acrylonitrile <-> H(+) + acrylate + NH4(+) in the intracellular. Acrylonitrile aminohydrolase (EC 3.5.5.1, 3.5.5.5, 3.5.5.7), no gene assigned.
- H2O + acrylamide <-> acrylate + NH4(+) in the intracellular. R05551 (EC 3.5.1.4, 3.5.1.49), encoded by MetaCyc_GHH2_574_MONOMER.
- H2O + acrylonitrile <-> acrylamide in the intracellular. acrylamide hydro-lyase (EC 4.2.1.66, 4.2.1.84), no gene assigned.
- 4-maleylacetoacetate <-> 4-fumarylacetoacetate(2-) in the intracellular. 4-Maleylacetoacetate cis-trans-isomerase (EC 5.2.1.2), encoded by MetaCyc_GHH2_1244_MONOMER.
- H2O + 4-fumarylacetoacetate(2-) <-> H(+) + acetoacetate + fumarate(2-) in the intracellular. 4-fumarylacetoacetate fumarylhydrolase (EC 3.7.1.2), encoded by Nhal_1219 or MetaCyc_GHH2_1243_MONOMER.